# Cardiolipin Biosynthesis CL(i-12:0/i-15:0/i-12:0/i-18:0) (SMP0052152, PW053060)

Organism: Homo sapiens
Category: Disease

## Description
Cardiolipin (CL) is an important component of the inner mitochondrial membrane where it constitutes about 20% of the total lipid composition. It is essential for the optimal function of numerous enzymes that are involved in mitochondrial energy metabolism. (Wikipedia) Cardiolipin biosynthesis occurs mainly in the mitochondria, but there also exists an alternative synthesis route for CDP-diacylglycerol that takes place in the endoplasmic reticulum. This second route may supplement this pathway. All membrane-localized enzymes are coloured dark green in the image. First, dihydroxyacetone phosphate (or glycerone phosphate) from glycolysis is used by the cytosolic enzyme glycerol-3-phosphate dehydrogenase [NAD(+)] to synthesize sn-glycerol 3-phosphate. Second, the mitochondrial outer membrane enzyme glycerol-3-phosphate acyltransferase esterifies an acyl-group to the sn-1 position of sn-glycerol 3-phosphate to form 1-acyl-sn-glycerol 3-phosphate (lysophosphatidic acid or LPA). Third, the enzyme 1-acyl-sn-glycerol-3-phosphate acyltransferase converts LPA into phosphatidic acid (PA or 1,2-diacyl-sn-glycerol 3-phosphate) by esterifying an acyl-group to the sn-2 position of the glycerol backbone. PA is then transferred to the inner mitochondrial membrane to continue cardiolipin synthesis. Fourth, magnesium-dependent phosphatidate cytidylyltransferase catalyzes the conversion of PA into CDP-diacylglycerol. Fifth, CDP-diacylglycerol--glycerol-3-phosphate 3-phosphatidyltransferase synthesizes phosphatidylglycerophosphate (PGP). Sixth, phosphatidylglycerophosphatase and protein-tyrosine phosphatase dephosphorylates PGP to form phosphatidylglycerol (PG). Last, cardiolipin synthase catalyzes the synthesis of cardiolipin by transferring a phosphatidyl group from a second CDP-diacylglycerol to PG. It requires a divalent metal cation cofactor. Newly synthesized cardiolipins undergo remodeling, a process carried out by the enzyme tafazzin. A mutated tafazzin gene disrupts this post-synthetic remodeling and causes Barth syndrome (BTHS), an X-linked human disease (PMID: 16973164). BTHS patients seem to lack acyl specificity and consequently, many potential cardiolipin species can exist (PMID: 16226238).

## Reactions and transport
1. NADH + Dihydroxyacetone phosphate + Hydrogen Ion => NAD + Glycerol 3-phosphate; catalyst: Glycerol-3-phosphate dehydrogenase [NAD(+)], cytoplasmic (GPD1)
2. Isododecanoyl-CoA + Glycerol 3-phosphate => Coenzyme A + LPA(i-12:0/0:0); catalyst: Glycerol-3-phosphate acyltransferase 1, mitochondrial (GPAM)
3. LPA(i-12:0/0:0) + Isopentadecanoyl-CoA => Coenzyme A + PA(i-12:0/i-15:0); catalyst: 1-acyl-sn-glycerol-3-phosphate acyltransferase epsilon (AGPAT5)
4. Cytidine triphosphate + PA(i-12:0/i-15:0) => Pyrophosphate + CDP-DG(i-12:0/i-15:0); catalyst: Phosphatidate cytidylyltransferase 2 (CDS2); EC 2.7.7.41
5. Glycerol 3-phosphate + CDP-DG(i-12:0/i-15:0) => PGP(i-12:0/i-15:0) + Cytidine monophosphate; catalyst: CDP-diacylglycerol--glycerol-3-phosphate 3-phosphatidyltransferase, mitochondrial (PGS1); EC 2.7.8.5
6. PGP(i-12:0/i-15:0) + Water => PG(i-12:0/i-15:0) + Phosphate; catalyst: Phosphatidylglycerophosphatase and protein-tyrosine phosphatase 1 (PTPMT1)
7. CDP-DG(i-12:0/i-18:0) + PG(i-12:0/i-15:0) => Cytidine monophosphate + CL(i-12:0/i-15:0/i-12:0/i-18:0); catalyst: Cardiolipin synthase (CRLS1)

## Linked pathways
Glycolysis via Dihydroxyacetone phosphate

## Proteins
Phosphatidate cytidylyltransferase 2 (CDS2, O95674); Cardiolipin synthase (CRLS1, Q9UJA2); CDP-diacylglycerol--glycerol-3-phosphate 3-phosphatidyltransferase, mitochondrial (PGS1, Q32NB8); Glycerol-3-phosphate acyltransferase 1, mitochondrial (GPAM, Q9HCL2); Glycerol-3-phosphate dehydrogenase [NAD(+)], cytoplasmic (GPD1, P21695); Phosphatidylglycerophosphatase and protein-tyrosine phosphatase 1 (PTPMT1, Q8WUK0); 1-acyl-sn-glycerol-3-phosphate acyltransferase epsilon (AGPAT5, Q9NUQ2)

## Metabolites
CDP-DG(i-12:0/i-15:0); CDP-DG(i-12:0/i-18:0); CL(i-12:0/i-15:0/i-12:0/i-18:0); Coenzyme A; Cytidine monophosphate; Cytidine triphosphate; Dihydroxyacetone phosphate; Glycerol 3-phosphate; Hydrogen Ion; Isododecanoyl-CoA; Isopentadecanoyl-CoA; LPA(i-12:0/0:0); NAD; NADH; PA(i-12:0/i-15:0); PG(i-12:0/i-15:0); PGP(i-12:0/i-15:0); Phosphate; Pyrophosphate; Water

## References
PMID 16678169, PMID 21173190, PMID 22409430, PMID 18238778, PMID 16460752, PMID 24549054, PMID 7772607, PMID 14702039, PMID 17974005